Cysteine Metabolism in Corynebacterium jeikeium FDAARGOS 328
Subsystem of EMBL GEMs Corynebacterium jeikeium FDAARGOS 328, a genome-scale metabolic model of Corynebacterium jeikeium FDAARGOS 328. It holds 12 reactions and 12 genes.
The model file names no subsystems; reactions are grouped by the subsystem or pathway that their identifiers have in BiGG, VMH, KEGG or MetaCyc, so a group may be only a fragment of its pathway.

reaction | equation | compartment | EC | gene rule | PMID
AMPTASECG: Alanyl aminopeptidase (cys-gly) | Cys-Gly + H2O => L-Cysteine + Glycine | cytosol | 3.4.13.18 | WP_049189868.1 or WP_070566890.1 or WP_088611485.1 | -
AHSERL4: Cysteine synthase  Thiosulfate | O-Acetyl-L-serine + Reduced thioredoxin + Thiosulfate <=> Acetate + L-Cysteine + H+ + Sulfite + Oxidized thioredoxin | cytosol | 2.5.1.47, 2.5.1.49, 4.2.99.8 | WP_080985592.1 | -
CYSDSF: Cysteine desulfurase | L-Cysteine => L-Alanine + Sulfur | cytosol | - | WP_088611485.1 | -
SULR: Sulfite reductase  NADPH2 | 5 H+ + 3 NADPH + Sulfite => 3 H2O + Hydrogen sulfide + 3 NADP+ | cytosol | 1.8.1.2 | - | -
CYSS: Cysteine synthase | O-Acetyl-L-serine + Hydrogen sulfide => Acetate + L-Cysteine + H+ | cytosol | 2.5.1.65 | WP_049173059.1 or WP_080985592.1 | -
CYSS_2: Cysteine synthase | O-Acetyl-L-serine + Hydrogen sulfide => Acetate + L-Cysteine | cytosol | 2.5.1.47, 2.5.1.65 | WP_080985592.1 | -
SADT2: Sulfate adenyltransferase | ATP + GTP + H2O + Sulfate => Adenosine 5'-phosphosulfate + GDP + Phosphate + Diphosphate | cytosol | 2.7.7.4 | WP_016422054.1 or (WP_049189478.1 and WP_070429385.1) | -
ADSK: Adenylyl-sulfate kinase | Adenosine 5'-phosphosulfate + ATP => ADP + H+ + 3'-Phosphoadenylyl sulfate | cytosol | 2.7.1.25 | WP_049189478.1 and WP_070429385.1 | -
PAPSR: Phosphoadenylyl-sulfate reductase (thioredoxin) | 3'-Phosphoadenylyl sulfate + Reduced thioredoxin => 2 H+ + Adenosine 3',5'-bisphosphate + Sulfite + Oxidized thioredoxin | cytosol | 1.8.4.8 | WP_016421730.1 or WP_048734528.1 | -
BPNT: 3',5'-bisphosphate nucleotidase | H2O + Adenosine 3',5'-bisphosphate => AMP + Phosphate | cytosol | 3.1.3.7 | WP_049190299.1 | -
SERAT: Serine O-acetyltransferase | Acetyl-CoA + L-Serine <=> O-Acetyl-L-serine + CoA | cytosol | 2.3.1.30 | WP_049190263.1 | -
SLCYSS: O-acetyl-L-serine sulfhydrylase | O-Acetyl-L-serine + Thiosulfate => Acetate + S-Sulfo-L-cysteine | cytosol | 2.5.1.47 | WP_080985592.1 | -